AGORA2 Prevotella pleuritidis JCM 14110: CoA synthesis
Organism: Prevotella pleuritidis JCM 14110
9 reactions and 6 genes.
Reactions are grouped by the subsystem they have in other AGORA2 strains.

- apoprotein + CoA => acyl carrier protein + H+ + adenosine 3,5-bismonophosphate(4-) in the cytoplasm. acyl-carrier protein synthase (EC 2.7.8.7), no gene assigned.
- 3-methyl-2-oxobutanoate + H2O + 5,10-Methylenetetrahydrofolate => 2-Dehydropantoate + 5,6,7,8-Tetrahydrofolate in the cytoplasm. 3-methyl-2-oxobutanoate hydroxymethyltransferase (EC 2.1.2.11), encoded by JCM14110_RS00040.
- beta-alanine + ATP + (R)-Pantoate => AMP + H+ + (R)-Pantothenate + Diphosphate in the cytoplasm. pantothenate synthase (EC 6.3.2.1), encoded by JCM14110_RS01350.
- ATP + (R)-Pantothenate => D-4-Phosphopantothenate + ADP + H+ in the cytoplasm. Pantothenate Kinase (EC 2.7.1.33), encoded by JCM14110_RS06070.
- D-4-Phosphopantothenate + ATP + L-cysteine => N-((R)-4-Phosphopantothenoyl)-L-cysteine + AMP + H+ + Diphosphate in the cytoplasm. Phosphopantothenate-Cysteine Ligase (EC 6.3.2.-, 6.3.2.5), encoded by JCM14110_RS00455.
- N-((R)-4-Phosphopantothenoyl)-L-cysteine + H+ => CO2 + Pantetheine 4-phosphate in the cytoplasm. Phosphopantothenoylcysteine Decarboxylase (EC 4.1.1.36), encoded by JCM14110_RS00455 and JCM14110_RS00455.
- ATP + H+ + Pantetheine 4-phosphate => Dephospho-CoA + Diphosphate in the cytoplasm. Phosphopantetheine Adenylyltransferase (Ec 2.7.7.3), encoded by JCM14110_RS01940.
- ATP + Dephospho-CoA => ADP + CoA + H+ in the cytoplasm. Dephospho Coenzyme A Kinase (EC 2.7.1.24), encoded by JCM14110_RS09885.
- D-4-Phosphopantothenate + CTP + L-cysteine => N-((R)-4-Phosphopantothenoyl)-L-cysteine + CMP + H+ + Diphosphate in the cytoplasm. (R)-4-Phosphopantothenate:L-Cysteine Ligase Ec:6.3.2.5, encoded by JCM14110_RS00455.